Valine, leucine and isoleucine degradation in Staphylococcus saprophyticus subsp. saprophyticus ATCC 15305 = NCTC 7292
Subsystem of 342451.11 (emmamglass/PATHGENN), a genome-scale metabolic model of Staphylococcus saprophyticus subsp. saprophyticus ATCC 15305 = NCTC 7292. It holds 16 reactions and 13 genes.
The model file names no subsystems; reactions are grouped by the subsystem or pathway that their identifiers have in BiGG, VMH, KEGG or MetaCyc, so a group may be only a fragment of its pathway.
The model names genes by KEGG entries, such as cazo:G3A45_12745. These are probably homologs, not this organism's own genes.

reaction | equation | compartment | EC | gene rule | PMID
Methylmalonyl-Coa Epimerase | L-methylmalonyl-CoA <-> D-methylmalonyl-CoA | cytosol | 5.1.99.1 | cazo:G3A45_12745 | -
(S)-3-Hydroxyisobutyryl-CoA hydro-lyase | Methacrylyl-CoA + H2O <-> (S)-3-Hydroxyisobutyryl-CoA | cytosol | 4.2.1.17 | dex:HWD60_13890 | -
Unsaturated Acyl-Coa Hydratase | 2-methyl-3-hydroxy-butyryl-CoA <-> Tiglyl-CoA + H2O | cytosol | 4.2.1.17 | dex:HWD60_13890 | -
L-3-Amino-isobutanoate:2-oxoglutarate aminotransferase | L-3-Amino-isobutyrate + 2-Oxoglutarate <-> L-Glutamate + 3-Oxo-2-methylpropanoate | cytosol | 2.6.1.22 | ssp:SSP0187 | -
Valine Transaminase | L-Valine + 2-Oxoglutarate <-> L-Glutamate + 3-Methyl-2-oxobutanoate | cytosol | 2.6.1.42, 2.6.1.6 | ssp:SSP2163 | -
Isoleucine Transaminase | L-Isoleucine + 2-Oxoglutarate <-> L-Glutamate + 3MOP | cytosol | 2.6.1.42 | ssp:SSP2163 | -
BRANCHED-CHAINAMINOTRANSFERLEU-RXN | L-Leucine + 2-Oxoglutarate <-> L-Glutamate + 4MOP | cytosol | 2.6.1.42, 2.6.1.6, 2.6.1.67 | ssp:SSP2163 | -
3-methyl-2-oxobutanoate dehydrogenase, 4-Methyl-2-oxopentanoate transforming | 4MOP + TPP + H+ <-> 3-Methyl-1-hydroxybutyl-TPP + CO2 | cytosol | 1.2.4.4 | ssp:SSP1238 or sta:STHERM_c19760 or ssp:SSP1239 | -
3-methyl-2-oxobutanoate dehydrogenase, 3-Methyl-2-oxopentanoate transforming | 3MOP + TPP + H+ <-> 2-Methyl-1-hydroxybutyl-TPP + CO2 | cytosol | 1.2.4.4 | ssp:SSP1238 or sta:STHERM_c19760 or ssp:SSP1239 | -
3-methyl-2-oxobutanoate dehydrogenase | TPP + H+ + 3-Methyl-2-oxobutanoate <-> CO2 + 2-Methyl-1-hydroxypropyl-TPP | cytosol | 1.2.4.4 | ssp:SSP1238 or sta:STHERM_c19760 or ssp:SSP1239 | -
3-methyl-2-oxobutanoate dehydrogenase, 2-Methyl-1-hydroxypropyl-ThPP transforming | 2-Methyl-1-hydroxypropyl-TPP + Lipoamide <-> TPP + S-(2-Methylpropionyl)-dihydrolipoamide | cytosol | 1.2.4.4 | ssp:SSP1238 or sta:STHERM_c19760 or ssp:SSP1239 | -
Dihydrolipoyllysine-Residue (2-Methylpropanoyl)Transferase, Isobutyryl-Coa Forming | CoA + S-(2-Methylpropionyl)-dihydrolipoamide <-> Isobutyryl-CoA + Dihydrolipoamide | cytosol | 2.3.1.168 | ssp:SSP1240 | -
(S)-Methylmalonate semialdehyde:NAD+ oxidoreductase | 3-Oxo-2-methylpropanoate + H2O + NAD <-> Methylmalonate + NADH + 2 H+ | cytosol | 1.2.1.3 | ssp:SSP0762 or sld:T261_0279 or ssp:SSP0871 | -
Acetyl-Coa C-Acyltransferase | 2-Methylacetoacetyl-CoA + CoA <-> Acetyl-CoA + Propionyl-CoA | cytosol | 2.3.1.16, 2.3.1.9 | ssp:SSP2423 | -
Isovaleryl-Coa Dehydrogenase | FAD + Isovaleryl-CoA <-> FADH2 + Dimethylacryloyl-CoA | cytosol | 1.3.8.4, 1.3.99.10, 1.3.99.3 | flh:EJ997_05905 | -
Enoyl-Coa Hydratase, 3-Hydroxyisovaleryl-Coa Forming | Dimethylacryloyl-CoA + H2O <-> 3-Hydroxyisovaleryl-CoA | cytosol | 4.2.1.17 | dex:HWD60_13890 | -

Genes: cazo:G3A45_12745, ssp:SSP0762, sld:T261_0279, ssp:SSP0871, dex:HWD60_13890, ssp:SSP1238, sta:STHERM_c19760, ssp:SSP1239, ssp:SSP0187, ssp:SSP1240, ssp:SSP2163, ssp:SSP2423, flh:EJ997_05905